One subsystem of RECON1 (escher/escher.github.io), a genome-scale metabolic model of Homo sapiens: 42 reactions and 42 genes.
The model file names no subsystems; reactions are grouped by the subsystem or pathway that their identifiers have in BiGG, VMH, KEGG or MetaCyc, so a group may be only a fragment of its pathway.

- 5-Hydroxyindoleacetaldehyde + H2O + NAD+ => 5-Hydroxyindoleacetate + NADH + 2 H+ in the mitochondrion. 5-Hydroxyindoleacetaldehyde:NAD+ oxidoreductase (mito) (EC 1.2.1.3), encoded by ALDH1B1 or ALDH2 or ALDH4A1 or ALDH4A1.
- H2O + Indole-3-acetaldehyde + NAD+ => Indole-3-acetate + NADH + 2 H+ in the mitochondrion. aldehyde dehydrogenase (indole-3-acetaldehyde, NAD), mitochondrial (EC 1.2.1.3), encoded by ALDH4A1 or ALDH4A1 or ALDH2 or ALDH1B1.
- Glutaryl-CoA + FAD + H+ => Crotonoyl-CoA + CO2 + FADH2 in the mitochondrion. glutaryl-CoA dehydrogenase (mitochondria) (EC 1.3.8.6, 1.3.99.7), encoded by GCDH or GCDH.
- (S)-3-Hydroxybutanoyl-CoA <=> H2O + Crotonoyl-CoA in the mitochondrion. 3-hydroxyacyl-CoA dehydratase (3-hydroxybutanoyl-CoA) (mitochondria) (EC 4.2.1.150, 4.2.1.17, 4.2.1.55), encoded by AUH or ECHS1 or (HADHA and HADHB).
- H+ + NADH + Acetoacetyl-CoA <=> NAD+ + (S)-3-Hydroxybutanoyl-CoA in the mitochondrion. 3-hydroxyacyl-CoA dehydrogenase (acetoacetyl-CoA) (mitochondria) (EC 1.1.1.35), encoded by HSD17B10 or (HADHA and HADHB) or HADH.
- NADH + Acetoacetyl-CoA + H+ <=> (S)-3-Hydroxybutanoyl-CoA + NAD+ in the peroxisome. 3-hydroxyacyl-CoA dehydrogenase (acetoacetyl-CoA) (peroxisome) (EC 1.1.1.35), encoded by EHHADH or HSD17B4.
- (S)-3-Hydroxybutanoyl-CoA <=> H2O + Crotonoyl-CoA in the peroxisome. 3-hydroxyacyl-CoA dehydratase (3-hydroxybutanoyl-CoA) (perioxisome) (EC 4.2.1.150, 4.2.1.17, 4.2.1.55), encoded by ECH1 or EHHADH.
- O2 + L-Tryptophan + Tetrahydrobiopterin => Tetrahydrobiopterin-4a-carbinolamine + 5-Hydroxy-L-tryptophan in the cytosol. L-Tryptophan,tetrahydrobiopterin:oxygen oxidoreductase (5-hydroxylating), encoded by TPH1 or TPH2.
- h(c) + 5-Hydroxy-L-tryptophan => Serotonin + CO2 in the cytosol. 5-Hydroxy-L-tryptophan decarboxy-lyase (EC 4.1.1.28), encoded by DDC.
- O2 + H2O + Serotonin => 5-Hydroxyindoleacetaldehyde + Hydrogen peroxide + Ammonium in the cytosol. 5-Hydroxytryptamine:oxygen oxidoreductase(deaminating)(flavin-containing) (EC 1.4.3.21, 1.4.3.22, 1.4.3.4), encoded by MAOA or MAOB.
- O2 + H2O + 5-Hydroxyindoleacetaldehyde => 5-Hydroxyindoleacetate + Hydrogen peroxide + h(c) in the cytosol. 5-Hydroxyindoleacetaldehyde:oxygen oxidoreductase (EC 1.2.3.1), encoded by AOX1.
- 5-Hydroxyindoleacetate + S-Adenosyl-L-methionine => 5-Methoxyindoleacetate + S-Adenosyl-L-homocysteine + h(c) in the cytosol. S-Adenosyl-L-methionine:N-acetylserotonin O-methyltransferase (EC 2.1.1.4), encoded by ASMT.
- 3-Hydroxy-L-kynurenine + h(c) => 3-Hydroxykynurenamine + CO2 in the cytosol. 3-Hydroxykynurenamine decarboxy-lyase (EC 4.1.1.-), encoded by DDC.
- 3-Hydroxykynurenamine + O2 => 4,8-Dihydroxyquinoline + Ammonium + Hydrogen peroxide in the cytosol. 3-Hydroxykynurenamine:oxygen oxidoreductase(deaminating)(flavin-containing) (EC 1.4.3.4), encoded by MAOA or MAOB.
- h(c) + 5-Hydroxykynurenine => 5-Hydroxykynurenamine + CO2 in the cytosol. 5-Hydroxykynurenamine decarboxy-lyase (EC 4.1.1.28), encoded by DDC.
- 5-Hydroxykynurenamine + O2 => Hydrogen peroxide + 4,6-Dihydroxyquinoline + Ammonium in the cytosol. 5-Hydroxykynurenamine:oxygen oxidoreductase(deaminating)(flavin-containing) (EC 1.4.3.4), encoded by MAOA or MAOB.
- H2O + 2-Aminomuconate + h(c) + NADPH => NADP+ + 2-Oxoadipate + Ammonium in the cytosol. 2-aminomuconate reductase (EC 1.5.1.-), no gene assigned.
- 2-Oxoadipate [cytosol] + 2-Oxoglutarate [mitochondrion] <=> 2-Oxoglutarate [cytosol] + 2-Oxoadipate [mitochondrion]. 2-oxoadipate shuttle (cytosol/mitochondria), encoded by SLC25A21.
- 2-Oxoglutarate + 3-Hydroxy-L-kynurenine => 4-(2-Amino-3-hydroxyphenyl)-2,4-dioxobutanoate + L-Glutamate in the cytosol. 3-Hydroxy-L-kynurenine:2-oxoglutarate aminotransferase (EC 2.6.1.7), encoded by AADAT or AADAT or KYAT1.
- 2-Oxoglutarate + L-Kynurenine => L-Glutamate + 4-(2-Aminophenyl)-2,4-dioxobutanoate in the cytosol. L-Kynurenine:2-oxoglutarate aminotransferase (EC 2.6.1.7), encoded by AADAT or AADAT or KYAT1.
- 4-(2-Aminophenyl)-2,4-dioxobutanoate => 4-Hydroxy-2-quinolinecarboxylic acid + H2O in the cytosol. 4-(2-Aminophenyl)-2,4-dioxobutanoate dehydratase, no gene assigned.
- O2 + NADPH + h(c) + L-Kynurenine => H2O + NADP+ + 3-Hydroxy-L-kynurenine in the cytosol. kynurenine 3-monooxygenase (EC 1.14.13.9), encoded by KMO.
- 3-Hydroxy-L-kynurenine + H2O => 3-Hydroxyanthranilate + L-Alanine in the cytosol. 3-Hydroxy-L-kynurenine hydrolase (EC 3.7.1.3), encoded by KYNU.
- O2 + 3-Hydroxyanthranilate => 2-Amino-3-carboxymuconate semialdehyde + h(c) in the cytosol. 3-hydroxyanthranilate 3,4-dioxygenase (EC 1.13.11.6), encoded by HAAO.
- 2-Amino-3-carboxymuconate semialdehyde + h(c) => CO2 + 2-Aminomuconate 6-semialdehyde in the cytosol. picolinic acid decarboxylase (EC 4.1.1.45), encoded by ACMSD.
- H2O + 2-Aminomuconate 6-semialdehyde + NAD+ => 2-Aminomuconate + 2 h(c) + NADH in the cytosol. aminomuconate-semialdehyde dehydrogenase (EC 1.2.1.32), no gene assigned.
- h(c) + L-Tryptophan => Tryptamine + CO2 in the cytosol. L-Tryptophan decarboxy-lyase (EC 4.1.1.28), encoded by DDC.
- O2 + H2O + Tryptamine => Hydrogen peroxide + Ammonium + Indole-3-acetaldehyde in the cytosol. Tryptamine:oxygen oxidoreductase(deaminating)(flavin-containing) (EC 1.4.3.21, 1.4.3.22, 1.4.3.4), encoded by MAOA or MAOB or AOC1 or AOC2 or AOC2.
- H2O + NAD+ + Indole-3-acetaldehyde => 2 h(c) + NADH + Indole-3-acetate in the cytosol. aldehyde dehydrogenase (indole-3-acetaldehyde, NAD) (EC 1.2.1.3), encoded by ALDH9A1 or ALDH7A1 or ALDH3A2 or ALDH1A2 or ALDH1A2 or ALDH1A2 or ALDH1A1.
- O2 + NADPH + Melatonin + h(c) => 6-Hydroxymelatonin + H2O + NADP+ in the cytosol. Melatonin:NADP oxidoreductase, encoded by CYP1A1 or CYP1A2 or CYP1B1 or CYP2C19.
- 2-Amino-3-carboxymuconate semialdehyde => H2O + Quinolinate + h(c) in the cytosol. Quinolinate Synthase (Eukaryotic), no gene assigned.
- H2O + 5-Hydroxyindoleacetaldehyde + NAD+ => 5-Hydroxyindoleacetate + 2 h(c) + NADH in the cytosol. 5-Hydroxyindoleacetaldehyde:NAD+ oxidoreductase (EC 1.2.1.3), encoded by ALDH1A1 or ALDH1A2 or ALDH1A2 or ALDH1A2 or ALDH3A2 or ALDH7A1 or ALDH9A1.
- Serotonin + O2 => Formyl-5-hydroxykynurenamine in the cytosol. 5-Hydroxytryptamine:oxygen 2,3-dioxygenase (indole-decyclizing) (EC 1.13.11.52), encoded by IDO1.
- Serotonin + Acetyl-CoA => CoA + N-Acetylserotonin + h(c) in the cytosol. Acetyl-CoA:aralkylamine N-acetyltransferase (EC 2.3.1.87), encoded by AANAT.
- N-Acetylserotonin + S-Adenosyl-L-methionine => Melatonin + h(c) + S-Adenosyl-L-homocysteine in the cytosol. S-Adenosyl-L-homocysteine:N-acetylserotonin O-methyltransferase (EC 2.1.1.4), encoded by ASMT.
- O2 + Melatonin => Formyl-N-acetyl-5-methoxykynurenamine in the cytosol. Melatonin:oxygen 2,3-dioxygenase (indole-decyclizing) (EC 1.13.11.52), encoded by IDO1.
- S-Adenosyl-L-methionine + Serotonin => S-Adenosyl-L-homocysteine + h(c) + N-Methylserotonin in the cytosol. S-Adenosyl-L-methionine:amine N-methyltransferase (srtn) (EC 2.1.1.49), encoded by INMT.
- 5-Hydroxy-L-tryptophan + O2 => 5-Hydroxy-N-formylkynurenine in the cytosol. 5-Hydroxy-L-tryptophan:oxygen 2,3-dioxygenase (indole-decyclizing) (EC 1.13.11.52), encoded by IDO1.
- O2 + L-Tryptophan => L-Formylkynurenine in the cytosol. L-Tryptophan:oxygen 2,3-oxidoreductase (decyclizing) (EC 1.13.11.11, 1.13.11.52), encoded by TDO2.
- L-Formylkynurenine + H2O => L-Kynurenine + Formate + h(c) in the cytosol. N-Formyl-L-kynurenine amidohydrolase (EC 3.5.1.9), no gene assigned.
- H2O + L-Kynurenine => Anthranilate + L-Alanine + h(c) in the cytosol. kynureninase (EC 3.7.1.3), encoded by KYNU.
- L-Formylkynurenine + H2O => N-Formylanthranilate + L-Alanine + h(c) in the cytosol. L-Formylkynurenine hydrolase (EC 3.7.1.3), encoded by KYNU.

Subsystem: Tryptophan metabolism